One subsystem of EMBL GEMs Bacteroides stercoris ATCC 43183, a genome-scale metabolic model of Bacteroides stercoris ATCC 43183: 9 reactions and 13 genes.
The model file names no subsystems; reactions are grouped by the subsystem or pathway that their identifiers have in BiGG, VMH, KEGG or MetaCyc, so a group may be only a fragment of its pathway.

1. Alanine racemase, EC 5.1.1.1
   L-Alanine <=> D-Alanine  (cytosol)
   Genes: BACSTE_RS14440

2. L-alanine transaminase, EC 2.6.1.2
   2-Oxoglutarate + L-Alanine <=> L-Glutamate + Pyruvate  (cytosol)
   Genes: BACSTE_RS03495

3. Aspartate transaminase, EC 2.6.1.1
   2-Oxoglutarate + L-Aspartate <=> L-Glutamate + Oxaloacetate  (cytosol)
   Genes: BACSTE_RS05255 or BACSTE_RS06870 or BACSTE_RS12480 or BACSTE_RS16050 or BACSTE_RS03495 or BACSTE_RS01760

4. L-asparaginase, EC 3.5.1.38
   L-Asparagine + H2O => L-Aspartate + Ammonium  (periplasm)
   Genes: ansB or BACSTE_RS03320

5. L-asparaginase, EC 3.5.1.38
   L-Asparagine + H2O => L-Aspartate + Ammonium  (cytosol)
   Genes: ansB or BACSTE_RS03320

6. Asparagine synthase (glutamine-hydrolysing), EC 6.3.5.4
   L-Aspartate + ATP + L-Glutamine + H2O => AMP + L-Asparagine + L-Glutamate + H+ + Diphosphate  (cytosol)
   Genes: asnB

7. Asparagine synthetase, EC 6.3.1.1
   L-Aspartate + ATP + Ammonium => AMP + L-Asparagine + H+ + Diphosphate  (cytosol)
   Genes: asnA

8. L-aspartate oxidase, EC 1.4.3.2
   L-Aspartate + H2O + O2 => Hydrogen peroxide + Ammonium + Oxaloacetate  (cytosol)
   Genes: nadB

9. L-aspartase, EC 4.3.1.1
   L-Aspartate => Fumarate + Ammonium  (cytosol)
   Genes: BACSTE_RS02585

Subsystem: Alanine and Aspartate Metabolism